One subsystem of Path2Models BMID000000140211, a genome-scale metabolic model of Pelagibacter sp. (strain IMCC9063): 16 reactions and 19 genes.
The model assigns no subsystems; reactions are grouped by the KEGG pathway of their KEGG reaction, so a group may be only a fragment of its pathway. Arrows are two-way because the pipeline did not curate directions.

- CoA + acetoacetyl-CoA(4-) ⇌ 2 acetyl-CoA(4-) in the intracellular. Acetyl-CoA:acetyl-CoA C-acetyltransferase (EC 2.3.1.16, 2.3.1.9), encoded by SAR11G3_00889.
- H(+) + pyruvate + D-glyceraldehyde 3-phosphate ⇌ CO(2) + 1-deoxy-D-xylulose 5-phosphate(2-) in the intracellular. 1-Deoxy-D-xylulose-5-phosphate pyruvate-lyase (carboxylating) (EC 2.2.1.7), encoded by SAR11G3_01402 or MetaCyc_GHAA_1436_MONOMER.
- H(+) + NADPH + 1-deoxy-D-xylulose 5-phosphate(2-) ⇌ 2-C-methyl-D-erythritol 4-phosphate(2-) + NADP(+) in the intracellular. 1-Deoxy-D-xylulose-5-phosphate isomeroreductase (EC 1.1.1.267), encoded by SAR11G3_01038 or MetaCyc_GHAA_1057_MONOMER.
- H(+) + diphosphate(3-) + 4-CDP-2-C-methyl-D-erythritol(2-) ⇌ H(+) + 2-C-methyl-D-erythritol 4-phosphate(2-) + CTP(3-) in the intracellular. CTP: 2-C-Methyl-D-erythritol 4-phosphate cytidylyltransferase (EC 2.7.7.60), encoded by SAR11G3_01069 or MetaCyc_GHAA_1088_MONOMER.
- Dimethylallyl diphosphate + H2O + NADP(+) ⇌ H(+) + NADPH + 1-hydroxy-2-methyl-2-(E)-butenyl 4-diphosphate in the intracellular. dimethyallyl diphosphate:NADP+ oxidoreductase (EC 1.17.1.2), encoded by SAR11G3_00687 or MetaCyc_GHAA_701_MONOMER.
- H(+) + 2-C-methyl-D-erythritol 2,4-cyclic diphosphate(2-) + 2 reduced ferredoxin ⇌ 2 oxidized ferredoxin + H2O + 1-hydroxy-2-methyl-2-(E)-butenyl 4-diphosphate in the intracellular. (E)-4-hydroxy-3-methylbut-2-en-1-yl-diphosphate:oxidized ferredoxin oxidoreductase (hydrating) (EC 1.17.7.1), encoded by SAR11G3_00143 or MetaCyc_GHAA_150_MONOMER.
- Dimethylallyl diphosphate + H2O + NAD(+) ⇌ H(+) + NADH(2-) + 1-hydroxy-2-methyl-2-(E)-butenyl 4-diphosphate in the intracellular. R08210 (EC 1.17.1.2), encoded by SAR11G3_00687.
- H2O + NADP(+) + Isopentenyl diphosphate ⇌ H(+) + NADPH + 1-hydroxy-2-methyl-2-(E)-butenyl 4-diphosphate in the intracellular. isopentenyl-diphosphate:NAD(P)+ oxidoreductase (EC 1.17.1.2), encoded by SAR11G3_00687 or MetaCyc_GHAA_701_MONOMER.
- H2O + NAD(+) + Isopentenyl diphosphate ⇌ H(+) + NADH(2-) + 1-hydroxy-2-methyl-2-(E)-butenyl 4-diphosphate in the intracellular. isopentenyl-diphosphate:NAD+ oxidoreductase (EC 1.17.1.2), encoded by SAR11G3_00687.
- H(+) + 4-CDP-2-C-methyl-D-erythritol 2-phosphate + ADP ⇌ 4-CDP-2-C-methyl-D-erythritol(2-) + ATP in the intracellular. ATP:4-(Cytidine 5'-diphospho)-2-C-methyl-D-erythritol 2-phosphotransferase (EC 2.7.1.148), encoded by SAR11G3_00709 or MetaCyc_GHAA_723_MONOMER.
- 4-CDP-2-C-methyl-D-erythritol 2-phosphate ⇌ 2-C-methyl-D-erythritol 2,4-cyclic diphosphate(2-) + CMP in the intracellular. 2-Phospho-4-(cytidine 5'-diphospho)-2-C-methyl-D-erythritol CMP-lyase (cyclizing) (EC 4.6.1.12), encoded by SAR11G3_01069 or MetaCyc_GHAA_1088_MONOMER.
- Dimethylallyl diphosphate ⇌ Isopentenyl diphosphate in the intracellular. Isopentenyl-diphosphate delta3-delta2-isomerase (EC 5.3.3.2), no gene assigned.
- Dimethylallyl diphosphate + Isopentenyl diphosphate ⇌ Geranyl diphosphate + diphosphate(3-) in the intracellular. GPPSYN-RXN (EC 2.5.1.1, 2.5.1.10, 2.5.1.29), encoded by SAR11G3_01403.
- Geranyl diphosphate + Isopentenyl diphosphate ⇌ diphosphate(3-) + Farnesyl diphosphate in the intracellular. Geranyl-diphosphate:isopentenyl-diphosphate geranyltrans-transferase (EC 2.5.1.1, 2.5.1.10, 2.5.1.29), encoded by SAR11G3_01403.
- Farnesyl diphosphate + 8 Isopentenyl diphosphate ⇌ 8 diphosphate(3-) + Undecaprenyl diphosphate in the intracellular. (2E,6E)-farnesyl-diphosphate:isopentenyl-diphosphate cistransferase (adding 8 isopentenyl units) (EC 2.5.1.31), encoded by SAR11G3_01035 or MetaCyc_GHAA_1054_MONOMER.
- Farnesyl diphosphate + 5 Isopentenyl diphosphate ⇌ 5 diphosphate(3-) + all-trans-Octaprenyl diphosphate in the intracellular. (2E,6E)-farnesyl-diphosphate:isopentenyl-diphosphate farnesyltranstransferase (adding 5 isopentenyl units) (EC 2.5.1.90), encoded by SAR11G3_00990 or MetaCyc_GHAA_1007_MONOMER or MetaCyc_GHAA_1437_MONOMER.

Subsystem: Terpenoid backbone biosynthesis